One subsystem of reduced_model_S26 (LewisLabUCSD/iCHO3K), a genome-scale metabolic model of an organism or community that the file does not name: 29 reactions and 39 genes.

- 2-oxoglutarate + l-isoleucine ⇌ l-glutamate(1-) + (s)-3-methyl-2-oxopentanoate in the cytosol. isoleucine transaminase (EC 2.6.1.42), encoded by Bcat1.
- 2-oxoglutarate + l-leucine ⇌ l-glutamate(1-) + 4-methyl-2-oxopentanoate in the cytosol. leucine transaminase (EC 2.6.1.42, 2.6.1.6, 2.6.1.67), encoded by Bcat1.
- 2-oxoglutarate + l-valine ⇌ l-glutamate(1-) + 3-methyl-2-oxobutanoate in the cytosol. valine transaminase (EC 2.6.1.42, 2.6.1.6), encoded by Bcat1.
- CoA + NAD+ + 4-methyl-2-oxopentanoate → NADH + co2 + isovaleryl-coa in the mitochondrion. 2-oxoisovalerate dehydrogenase (acylating; 4-methyl-2-oxopentaoate), mitochondrial (EC 1.2.1, 1.2.1.25), encoded by (LOC100759869 and Bckdhb and Bckdha and Dld) or (Bckdha and Bckdhb and LOC100759869 and LOC100774281).
- FAD + isovaleryl-coa → FADH2 + 3-methylbut-2-enoyl-coa in the mitochondrion. acyl-CoA dehydrogenase (isovaleryl-CoA), mitochondrial (EC 1.3.8.4, 1.3.8.7, 1.3.99.10), encoded by Ivd.
- atp c10h12n5o13p3 + bicarbonate + 3-methylbut-2-enoyl-coa → H+ + adp c10h12n5o10p2 + phosphate + 3-methylglutaconyl-coa in the mitochondrion. methylcrotonoyl-CoA carboxylase, mitochondrial (EC 6.4.1.4), encoded by Mccc1 and Mccc2.
- h2o + 3-methylglutaconyl-coa ⇌ hydroxymethylglutaryl coa c27h39n7o20p3s in the mitochondrion. methylglutaconyl-CoA hydratase (reversible), mitochondrial (EC 4.2.1.18), encoded by Auh.
- ubiquinone-10 + isovaleryl-coa ⇌ ubiquinol-10 + 3-methylbut-2-enoyl-coa in the mitochondrion. 3-Methylbutanoyl Coenzyme A: (Acceptor) 2, 3-Oxidoreductase Valine, Leucine And Isoleucine Degradation, encoded by Acadm or Ivd.
- CoA + NAD+ + 3-methyl-2-oxobutanoate → NADH + co2 + isobutyryl-coa in the mitochondrion. 2-oxoisovalerate dehydrogenase (acylating; 3-methyl-2-oxobutanoate), mitochondrial (EC 1.2.1.25), encoded by (LOC100759869 and Bckdhb and Bckdha and Dld) or (Bckdha and Bckdhb and LOC100759869 and LOC100774281).
- ubiquinone-10 + isobutyryl-coa → ubiquinol-10 + 2-methylprop-2-enoyl-coa in the mitochondrion. 2-Methylpropanoyl Coenzyme A:Oxygen 2, 3-Oxidoreductase Valine, Leucine And Isoleucine Degradation, encoded by Acads.
- h2o + 2-methylprop-2-enoyl-coa ⇌ (s)-3-hydroxyisobutyryl-coa in the mitochondrion. 3-hydroxyacyl-CoA dehydratase (3-hydroxyisobutyryl-CoA) (mitochondria) (EC 4.2.1.17), encoded by Echs1 or (Hadha and Hadhb) or Ehhadh.
- h2o + (s)-3-hydroxyisobutyryl-coa → CoA + H+ + 3-hydroxy-2-methylpropanoate in the mitochondrion. 3-hydroxyisobutyryl-CoA hydrolase, mitochondrial (EC 3.1.2.4), encoded by Hibch.
- NAD+ + 3-hydroxy-2-methylpropanoate ⇌ H+ + NADH + 2-methyl-3-oxopropanoate in the mitochondrion. 3-hydroxyisobutyrate dehydrogenase, mitochondrial (EC 1.1.1.31), encoded by Hibadh.
- CoA + NAD+ + 2-methyl-3-oxopropanoate → H+ + NADH + (r)-methylmalonyl-coa(5-) in the mitochondrion. malonate-semialdehyde dehydrogenase (acetylating), mitochondrial (EC 1.2.1.18), encoded by Aldh6a1.
- (r)-methylmalonyl-coa(5-) ⇌ (s)-methylmalonyl-coa(5-) in the mitochondrion. methylmalonyl-CoA epimerase/racemase (EC 5.1.99.1), encoded by Mcee.
- H+ + (s)-methylmalonyl-coa(5-) → co2 + propanoyl-coa in the mitochondrion. Methylmalonyl-CoA decarboxylase, mitochondrial (EC 4.1.1.41, 4.1.1.9), encoded by Mlycd.
- CoA + 2-methyl-3-acetoacetyl-coa ⇌ acetyl-coa + propanoyl-coa in the mitochondrion. acetyl-CoA C-acetyltransferase, mitochondrial (EC 2.3.1.16, 2.3.1.9), encoded by Acat1.
- atp c10h12n5o13p3 + bicarbonate + propanoyl-coa → H+ + adp c10h12n5o10p2 + phosphate + (s)-methylmalonyl-coa(5-) in the mitochondrion. Propionyl-CoA carboxylase, mitochondrial (EC 6.4.1.3), encoded by Pccb and Pcca.
- h2o + (s)-methylmalonyl-coa(5-) → CoA + H+ + methylmalonate in the mitochondrion. (S)-Methylmalonyl-CoA hydrolase (EC 3.1.2.17), encoded by Acsf3 or Acsf2.
- h2o + NAD+ + 2-methyl-3-oxopropanoate ⇌ 2 H+ + NADH + methylmalonate in the mitochondrion. (S)-Methylmalonate semialdehyde:NAD+ oxidoreductase, mitochondrial (EC 1.2.1.3), encoded by Aldh7a1 or Aldh2 or LOC100757658 or Aldh9a1 or Aldh1b1.
- (r)-methylmalonyl-coa(5-) ⇌ succinyl-coa in the mitochondrion. methylmalonyl-CoA mutase (EC 5.4.99.2), encoded by Mmut.
- succinyl-coa + acetoacetate ⇌ succinate + acetoacetyl-coa in the mitochondrion. 3-oxoacid CoA-transferase (EC 2.8.3.5), encoded by Oxct1 or LOC100771204 or LOC100772647 or LOC113833845.
- h2o + 2-methylprop-2-enoyl-coa → 3-hydroxyisobutyryl coenzyme a in the mitochondrion. (S)-3-Hydroxyisobutyryl Coenzyme A Hydro-Lyase Valine, Leucine And Isoleucine Degradation, encoded by Hadha and Ehhadh and Echs1.
- dihydrolipoamide c8h17nos2 + isobutyryl-coa ⇌ CoA + s-(2-methylpropanoyl)-dihydrolipoamide in the mitochondrion. RE3326, encoded by Bckdhb.
- CoA + s-(2-methylpropanoyl)-dihydrolipoamide → dihydrolipoamide c8h17nos2 + isobutyryl-coa in the mitochondrion. Dihydrolipoyllysine-residue (2-methylpropanoyl)transferase, Isovaleryl-CoA forming (EC 2.3.1.168), encoded by LOC100759869.
- CoA + NAD+ + (s)-3-methyl-2-oxopentanoate → NADH + co2 + 2-methylbutanoyl-coa in the mitochondrion. 2-oxoisovalerate dehydrogenase (acylating; 3-methyl-2-oxopentanoate), mitochondrial (EC 1.2.1, 1.2.1.25), encoded by (LOC100759869 and Bckdhb and Bckdha and Dld) or (Bckdha and Bckdhb and LOC100759869 and LOC100774281).
- FAD + 2-methylbutanoyl-coa → FADH2 + trans-2-methylbut-2-enoyl-coa in the mitochondrion. acyl-CoA dehydrogenase (2-methylbutanoyl-CoA), mitochondrial (EC 1.3.99.3), encoded by Acadsb.
- h2o + trans-2-methylbut-2-enoyl-coa ⇌ (s)-3-hydroxy-2-methylbutyryl-coa in the mitochondrion. 2-Methylprop-2-enoyl-CoA (2-Methylbut-2-enoyl-CoA), mitochondrial (EC 4.2.1.17), encoded by Echs1 or (Hadha and Hadhb) or Ehhadh.
- NAD+ + (s)-3-hydroxy-2-methylbutyryl-coa ⇌ H+ + NADH + 2-methyl-3-acetoacetyl-coa in the mitochondrion. 3-hydroxyacyl-CoA dehydrogenase (2-Methylacetoacetyl-CoA), mitochondrial (EC 1.1.1.178, 1.1.1.35), encoded by Hsd17b10 or Ehhadh or Hadh.

Genes: LOC100759869, Hibch, Acat1, Acadsb, Ivd, Echs1, Hadha, Hadhb, Ehhadh, Hsd17b10, Hadh, Hibadh, Bcat1, Mccc1, Mccc2, Auh, Mlycd, Mcee, Mmut, Aldh6a1, Oxct1, LOC100771204, LOC100772647, LOC113833845, Bckdhb, Bckdha, Dld, LOC100774281, Pccb, Pcca, Acads, Acsf3, Acsf2, Aldh7a1, Aldh2, LOC100757658, Aldh9a1, Aldh1b1, Acadm

Subsystem: VALINE, LEUCINE, AND ISOLEUCINE METABOLISM